Path2Models BMID000000142565: Ascorbate and aldarate metabolism
Organism: Stanieria cyanosphaera (strain ATCC 29371 / PCC 7437)
2 reactions and 2 genes.
The model assigns no subsystems; reactions are grouped by the KEGG pathway of their KEGG reaction, so a group may be only a fragment of its pathway. Arrows are two-way because the pipeline did not curate directions.

1. UDP-glucose:NAD+ 6-oxidoreductase, EC 1.1.1.22
   H2O + UDP-D-glucose(2-) + 2 NAD(+) ⇌ 3 H(+) + 2 NADH(2-) + UDP-alpha-D-glucuronate(3-)  (intracellular)
   Genes: Sta7437_2828

2. L-Gulono-1,4-lactone lactonohydrolase, EC 3.1.1.17, 3.1.1.25
   H2O + L-gulono-1,4-lactone ⇌ H(+) + L-gulonate  (intracellular)
   Genes: Sta7437_1489

Genes: Sta7437_2828, Sta7437_1489